ECOR31_model (tsuruubi/ECORMA): Glycolysis / Gluconeogenesis
Organism: an organism or community that the file does not name
23 reactions and 42 genes.
The model file names no subsystems; reactions are grouped by the subsystem or pathway that their identifiers have in BiGG, VMH, KEGG or MetaCyc, so a group may be only a fragment of its pathway.

1. 6-phospho-beta-glucosidase, EC 3.2.1.86
   H2O + Salicin 6-phosphate <-> 2-(Hydroxymethyl)phenol + D-Glucose 6-phosphate  (cytosol)

2. Glucose-6-phosphate phosphatase, EC 3.1.3.58, 3.1.3.9
   D-Glucose 6-phosphate + H2O -> D-Glucose + Phosphate  (cytosol)
   Genes: ECOR31_cds_0359 or ECOR31_cds_1499 or ECOR31_cds_3292

3. Aldose 1-epimerase (glucose)
   D-Glucose (glc__bD_c) <-> D-Glucose (glc__D_c)  (cytosol)
   Genes: ECOR31_cds_2445

4. Hexokinase (D-glucose:ATP), EC 2.7.1.1, 2.7.1.2
   ATP + D-Glucose -> ADP + D-Glucose 6-phosphate + H+  (cytosol)
   Genes: ECOR31_cds_1838 or ECOR31_cds_2955 or ECOR31_cds_4179 or ECOR31_cds_4463

5. Glucose-6-phosphate isomerase, EC 5.3.1.9
   D-Glucose 6-phosphate <-> D-Fructose 6-phosphate  (cytosol)
   Genes: ECOR31_cds_3504

6. Fructose 6-phosphate aldolase, EC 4.1.2
   D-Fructose 6-phosphate <-> Dihydroxyacetone + Glyceraldehyde 3-phosphate  (cytosol)
   Genes: ECOR31_cds_0356 or ECOR31_cds_2524

7. Fructose-bisphosphate aldolase, EC 4.1.2.13
   D-Fructose 1,6-bisphosphate <-> Dihydroxyacetone phosphate + Glyceraldehyde 3-phosphate  (cytosol)
   Genes: ECOR31_cds_0581 or ECOR31_cds_2408 or ECOR31_cds_4426 or ECOR31_cds_4717

8. Triose-phosphate isomerase, EC 5.3.1.1
   Dihydroxyacetone phosphate <-> Glyceraldehyde 3-phosphate  (cytosol)
   Genes: ECOR31_cds_2494

9. Glyceraldehyde-3-phosphate dehydrogenase, EC 1.2.1.12, 1.2.1.59
   Glyceraldehyde 3-phosphate + NAD+ + Phosphate <-> 3-Phospho-D-glyceroyl phosphate + H+ + NADH  (cytosol)
   Genes: ECOR31_cds_0587 or ECOR31_cds_3738

10. Glyceraldehyde-3-phosphate dehydrogenase (NAD(P)+) (phosphorylating), EC 1.2.1.13, 1.2.1.59
   3-Phospho-D-glyceroyl phosphate + H+ + NADPH -> Glyceraldehyde 3-phosphate + NADP+ + Phosphate  (cytosol)
   Genes: ECOR31_cds_3738

11. Phosphoglycerate kinase, EC 2.7.2.3
   3-Phospho-D-glycerate + ATP <-> 3-Phospho-D-glyceroyl phosphate + ADP  (cytosol)
   Genes: ECOR31_cds_4425

12. Phosphofructokinase, EC 2.7.1.11
   ATP + D-Fructose 6-phosphate -> ADP + D-Fructose 1,6-bisphosphate + H+  (cytosol)
   Genes: ECOR31_cds_0530 or ECOR31_cds_2491

13. Fructose-bisphosphatase, EC 3.1.3.11
   D-Fructose 1,6-bisphosphate + H2O -> D-Fructose 6-phosphate + Phosphate  (cytosol)
   Genes: ECOR31_cds_2500 or ECOR31_cds_3236 or ECOR31_cds_3388 or ECOR31_cds_4415

14. Enolase, EC 4.2.1.11
   D-Glycerate 2-phosphate <-> H2O + Phosphoenolpyruvate  (cytosol)
   Genes: ECOR31_cds_1156

15. Pyruvate kinase, EC 2.7.1.40
   ADP + H+ + Phosphoenolpyruvate -> ATP + Pyruvate  (cytosol)
   Genes: ECOR31_cds_0054 or ECOR31_cds_0483 or ECOR31_cds_0669

16. Pyruvate dehydrogenase, EC 1.2.1.51, 1.2.4.1, 1.8.1.4, 2.3.1.12
   CoA + NAD+ + Pyruvate -> Acetyl-CoA + CO2 + NADH  (cytosol)
   Genes: (ECOR31_cds_4518 and ECOR31_cds_4520) or (ECOR31_cds_4518 and ECOR31_cds_4519 and ECOR31_cds_4520)

17. Phosphoenolpyruvate synthase, EC 2.7.9.2
   ATP + H2O + Pyruvate -> AMP + 2 H+ + Phosphoenolpyruvate + Phosphate  (cytosol)
   Genes: ECOR31_cds_0508

18. Glucose-1-phosphatase, EC 3.1.3.10
   D-Glucose 1-phosphate + H2O -> D-Glucose + Phosphate  (cytosol)
   Genes: ECOR31_cds_1499 or ECOR31_cds_2451 or ECOR31_cds_3236

19. Glucose-1-phosphatase, EC 3.1.3.10
   D-Glucose 1-phosphate + H2O -> D-Glucose + Phosphate  (periplasm)
   Genes: ECOR31_cds_0172 or ECOR31_cds_0898

20. Glucose-1-phosphate adenylyltransferase, EC 2.7.7.27
   ATP + D-Glucose 1-phosphate + H+ -> ADPglucose + Diphosphate  (cytosol)
   Genes: ECOR31_cds_2551

21. Phosphoglycerate mutase, EC 5.4.2.1, 5.4.2.11, 5.4.2.12
   D-Glycerate 2-phosphate <-> 3-Phospho-D-glycerate  (cytosol)
   Genes: ECOR31_cds_0429 or ECOR31_cds_2678 or ECOR31_cds_3785

22. 1,4-alpha-glucan branching enzyme (glycogen -> bglycogen), EC 2.4.1.18
   Glycogen C6H10O5 -> Branching glycogen  (cytosol)
   Genes: ECOR31_cds_2553

23. Glycogen debranching enzyme (bglycogen -> glycogen), EC 2.4.1.18
   Branching glycogen -> Glycogen C6H10O5  (cytosol)
   Genes: ECOR31_cds_2552

Genes: ECOR31_cds_1156, ECOR31_cds_0356, ECOR31_cds_2524, ECOR31_cds_0581, ECOR31_cds_2408, ECOR31_cds_4426, ECOR31_cds_4717, ECOR31_cds_2500, ECOR31_cds_3236, ECOR31_cds_3388, ECOR31_cds_4415, ECOR31_cds_1499, ECOR31_cds_2451, ECOR31_cds_0172, ECOR31_cds_0898, ECOR31_cds_0359, ECOR31_cds_3292, ECOR31_cds_2445, ECOR31_cds_0587, ECOR31_cds_3738, ECOR31_cds_2553, ECOR31_cds_2552, ECOR31_cds_2551, ECOR31_cds_1838, ECOR31_cds_2955, ECOR31_cds_4179, ECOR31_cds_4463, ECOR31_cds_4518, ECOR31_cds_4520, ECOR31_cds_4519, ECOR31_cds_0530, ECOR31_cds_2491, ECOR31_cds_3504, ECOR31_cds_4425, ECOR31_cds_0429, ECOR31_cds_2678, ECOR31_cds_3785, ECOR31_cds_0508, ECOR31_cds_0054, ECOR31_cds_0483, ECOR31_cds_0669, ECOR31_cds_2494